Model Exported from COBRA Toolbox (emilpaulitz/PCM): MetaCyc:TCA cycle II (plants and fungi)
Organism: an organism or community that the file does not name
8 reactions and 2 genes.

1. 2-oxoglutarate:NAD+ 2-oxidoreductase (CoA-succinylating);, EC 1.2.1.105
   alpha-Ketoglutarate, 2-Oxoglutarate + CoA + NAD+ + 0.44695 prot_standard → NADH + Succinyl-CoA + CO2, carbon dioxide  (chloroplast)
   Note: Evidence and GPR from Uniprot or BRENDA

2. (S)-malate:NAD+ oxidoreductase, EC 1.1.1.37
   Malate + NAD+ + 0.00206286 prot_G00817 → NADH + Oxaloacetate + H+, proton  (chloroplast)
   Genes: ATIshikawa_3G43050

3. (S)-malate:NAD+ oxidoreductase (reversible), EC 1.1.1.37
   NADH + Oxaloacetate + H+, proton + 0.0021426 prot_G00817 → Malate + NAD+  (chloroplast)
   Genes: ATIshikawa_3G43050

4. (S)-malate hydro-lyase (fumarate-forming), EC 4.2.1.2
   Malate + 0.44695 prot_standard → H2O, water + Fumarate  (chloroplast)
   Note: Imported from aragem model, gpr from Uniprot

5. acetyl-CoA:oxaloacetate C-acetyltransferase (thioester-hydrolysing), EC 2.3.3.1, 2.3.3.3, 2.3.3.5, 2.3.3.16
   H2O, water + [FA0705] CoA 2:0 [Acetyl coenzyme A] + Oxaloacetate + 0.44695 prot_standard → H+, proton + Citrate + CoA  (chloroplast)

6. citrate hydro-lyase (cis-aconitate-forming), EC 4.2.1.3
   Citrate + 4.73318 prot_G00564 → H2O, water + cis-Aconitate  (chloroplast)
   Genes: ATIshikawa_2G14040

7. (S)-malate hydro-lyase (fumarate-forming) (reversible), EC 4.2.1.2
   H2O, water + Fumarate + 0.44695 prot_standard → Malate  (chloroplast)
   Note: Imported from aragem model, gpr from Uniprot

8. citrate hydro-lyase (cis-aconitate-forming) (reversible), EC 4.2.1.3
   H2O, water + cis-Aconitate + 4.8242 prot_G00564 → Citrate  (chloroplast)
   Genes: ATIshikawa_2G14040

Genes: ATIshikawa_3G43050, ATIshikawa_2G14040